# Sulfur relay system - Streptococcus anginosus C238
KEGG pathway sanc04122
Organism: Streptococcus anginosus C238 (Prokaryotes > Bacteria > Bacilli > Streptococcus)
Genes are placed on KEGG's reference pathway by orthology. The organism may not use every step.
Class: Genetic Information Processing > Folding, sorting and degradation

[Interactions and regulation (reference wiring, genes placed by orthology)]
csdA/SANR_0755 [iscS] activates SANR_1173 [moeB].
csdA/SANR_0755 [iscS] activates thiI.

[Genes]
SANR_0755: putative cysteine desulfurase [K04487; EC 2.8.1.7]
csdA (SANR_0859): putative aminotransferase [K04487; EC 2.8.1.7]
mnmA (SANR_2095): tRNA (5-methylaminomethyl-2-thiouridylate)-methyltransferase [K00566; EC 2.8.1.13]
SANR_1173: hypothetical protein [K21029; EC 2.7.7.80]
thiI (SANR_0756): thiamine biosynthesis/tRNA modification protein ThiI [K03151; EC 2.8.1.4]
